One subsystem of Path2Models BMID000000142618, a genome-scale metabolic model of Brachyspira pilosicoli P43/6/78: 28 reactions and 19 genes.
The model assigns no subsystems; reactions are grouped by the KEGG pathway of their KEGG reaction, so a group may be only a fragment of its pathway. Arrows are two-way because the pipeline did not curate directions.

- 2 H(+) + carbamoyl phosphate(2-) + ADP <=> CO(2) + NH4(+) + ATP in the intracellular. ATP:carbamate phosphotransferase (EC 2.7.2.2), encoded by BPP43_11550. KEGG R00150.
- 2 H(+) + N-carbamoylputrescinium(1+) + H2O <=> putrescine + CO(2) + NH4(+) in the intracellular. N-Carbamoylputrescine amidohydrolase (EC 3.5.1.53), encoded by BPP43_08020. KEGG R01152.
- 3 H(+) + carbamoyl phosphate(2-) + 2 ADP + phosphate <=> CO(2) + NH4(+) + H2O + 2 ATP in the intracellular. Carbon-dioxide:ammonia ligase (ADP-forming,carbamate-phosphorylating) (EC 6.3.4.16), encoded by BPP43_11550. KEGG R00149.
- H2O + NADP(+) + L-glutamate <=> H(+) + NH4(+) + 2-oxoglutarate + NADPH in the intracellular. L-Glutamate:NADP+ oxidoreductase (deaminating) (EC 1.4.1.13, 1.4.1.2, 1.4.1.3, 1.4.1.4), encoded by BPP43_08550 or BPP43_00800 or BPP43_01730. KEGG R00248.
- 2-oxoglutarate + N(2)-acetyl-L-ornithine zwitterion <=> 2-acetamido-5-oxopentanoate + L-glutamate in the intracellular. N2-Acetyl-L-ornithine:2-oxoglutarate aminotransferase (EC 2.6.1.11), encoded by BPP43_01545. KEGG R02283.
- H(+) + N-acetyl-L-gamma-glutamyl phosphate(3-) + NADPH <=> 2-acetamido-5-oxopentanoate + NADP(+) + phosphate in the intracellular. N-acetyl-L-glutamate-5-semialdehyde:NADP+ 5-oxidoreductase (phosphrylating) (EC 1.2.1.38), encoded by BPP43_01560. KEGG R03443.
- 2 H(+) + (S)-1-pyrroline-5-carboxylate + NADPH <=> L-proline + NADP(+) in the intracellular. L-Proline:NADP+ 5-oxidoreductase (EC 1.5.1.2), encoded by BPP43_02630. KEGG R01251.
- H(+) + H(+) + NADPH + 1-pyrroline-3-hydroxy-5-carboxylate <=> NADP(+) + trans-4-hydroxy-L-proline zwitterion in the intracellular. trans-4-Hydroxy-L-proline:NADP+ 5-oxidoreductase (EC 1.5.1.12, 1.5.1.2), encoded by BPP43_02630. KEGG R03293.
- H(+) + H(+) + NADH(2-) + 1-pyrroline-3-hydroxy-5-carboxylate <=> NAD(+) + trans-4-hydroxy-L-proline zwitterion in the intracellular. trans-4-Hydroxy-L-proline:NAD+ 5-oxidoreductase (EC 1.5.1.12, 1.5.1.2), encoded by BPP43_02630. KEGG R03291.
- H(+) + FADH2 + 1-pyrroline-3-hydroxy-5-carboxylate <=> trans-4-hydroxy-L-proline zwitterion + FAD in the intracellular. trans-4-Hydroxy-L-proline:(acceptor) oxidoreductase (EC 1.5.-.-, 1.5.1.12, 1.5.99.8), encoded by BPP43_02630. KEGG R03295.
- H(+) + H(+) + NADH(2-) + (S)-1-pyrroline-5-carboxylate <=> L-proline + NAD(+) in the intracellular. L-Proline:NAD+ 5-oxidoreductase (EC 1.5.1.2, 1.5.99.8), encoded by BPP43_02630. KEGG R01248.
- H2O + NAD(+) + L-glutamate <=> H(+) + NADH(2-) + NH4(+) + 2-oxoglutarate in the intracellular. L-glutamate:NAD+ oxidoreductase (deaminating) (EC 1.4.1.2, 1.4.1.3, 1.4.1.4), encoded by BPP43_08550 or BPP43_00800 or BPP43_01730. KEGG R00243.
- 2-oxoglutarate + 4-hydroxy-L-glutamate(1-) <=> L-glutamate + D-4-hydroxy-2-oxoglutarate in the intracellular. L-erythro-4-hydroxyglutamate:2-oxoglutarate aminotransferase (EC 2.6.1.1, 2.6.1.23), encoded by BPP43_01730. KEGG R05052.
- pyruvate + glyoxylate <=> D-4-hydroxy-2-oxoglutarate in the intracellular. D-4-Hydroxy-2-oxoglutarate glyoxylate-lyase (EC 4.1.1.3, 4.1.2.14, 4.1.3.16), encoded by BPP43_02860 or BPP43_02870 or BPP43_00620. KEGG R00471.
- 4-hydroxy-L-glutamate(1-) + oxaloacetate <=> D-4-hydroxy-2-oxoglutarate + D-aspartate(1-) in the intracellular. D-Aspartate:2-oxoglutarate aminotransferase (EC 2.6.1.21), encoded by BPP43_01730. KEGG R05053.
- H(+) + L-glutamine zwitterion + ADP + phosphate <=> NH4(+) + ATP + L-glutamate in the intracellular. L-Glutamate:ammonia ligase (ADP-forming) (EC 6.3.1.2), encoded by BPP43_02655. KEGG R00253.
- H(+) + CoA + N-acetyl-L-glutamate(2-) <=> acetyl-CoA(4-) + L-glutamate in the intracellular. acetyl-CoA:L-glutamate N-acetyltransferase (EC 2.1.4.1, 2.3.1.1), encoded by BPP43_01555 or BPP43_09655. KEGG R00259.
- L-ornithinium(1+) + N-acetyl-L-glutamate(2-) <=> N(2)-acetyl-L-ornithine zwitterion + L-glutamate in the intracellular. N2-Acetyl-L-ornithine:L-glutamate N-acetyltransferase (EC 2.3.1.35), encoded by BPP43_01555 or BPP43_09655. KEGG R02282.
- H2O + N(2)-acetyl-L-ornithine zwitterion <=> L-ornithinium(1+) + acetate in the intracellular. N2-Acetyl-L-ornithine amidohydrolase (EC 3.5.1.14, 3.5.1.16), encoded by BPP43_01555 or BPP43_09655. KEGG R00669.
- L-ornithinium(1+) + guanidinoacetic acid zwitterion <=> glycine + L-argininium(1+) in the intracellular. L-Arginine:glycine amidinotransferase (EC 2.1.4.1), encoded by BPP43_02825. KEGG R00565.
- H2O + L-argininium(1+) <=> L-ornithinium(1+) + urea in the intracellular. L-Arginine amidinohydrolase (EC 3.5.3.1), encoded by BPP43_11105. KEGG R00551.
- L-ornithinium(1+) + 4-guanidinobutanoic acid zwitterion <=> 4-aminobutanoate + L-argininium(1+) in the intracellular. L-Arginine:4-aminobutanoate amidinotransferase (EC 2.1.4.1), encoded by BPP43_02825. KEGG R01989.
- urea + 4-aminobutanoate <=> 4-guanidinobutanoic acid zwitterion + H2O in the intracellular. 4-Guanidinobutanoate amidinohydrolase (EC 3.5.3.7), encoded by BPP43_02825. KEGG R01990.
- ATP + L-glutamate <=> L-gamma-glutamyl phosphate(2-) + ADP in the intracellular. ATP:L-glutamate 5-phosphotransferase (EC 2.7.2.11), encoded by BPP43_05685. KEGG R00239.
- H(+) + L-gamma-glutamyl phosphate(2-) + NADPH <=> L-glutamic 5-semialdehyde zwitterion + NADP(+) + phosphate in the intracellular. L-glutamate-5-semialdehyde:NADP+ 5-oxidoreductase (phosphorylating) (EC 1.2.1.41), encoded by BPP43_02685. KEGG R03313.
- H2O + L-glutamine zwitterion <=> NH4(+) + L-glutamate in the intracellular. L-Glutamine amidohydrolase (EC 1.4.1.13, 1.4.7.1, 3.5.1.2, 3.5.1.38, 4.3.3.6, 6.3.5.4, 6.3.5.5), encoded by BPP43_02655. KEGG R00256.
- H(+) + AH2 + (S)-1-pyrroline-5-carboxylate <=> L-proline + an oxidized electron acceptor in the intracellular. L-proline:(acceptor) oxidoreductase (EC 1.5.99.8), encoded by BPP43_02630. KEGG R01253.
- ATP + N-acetyl-L-glutamate(2-) <=> N-acetyl-L-gamma-glutamyl phosphate(3-) + ADP in the intracellular. ATP:N-acetyl-L-glutamate 5-phosphotransferase (EC 2.7.2.8), encoded by BPP43_01550. KEGG R02649.

Subsystem: Arginine and proline metabolism